# Degradation of aromatic compounds - Lacticaseibacillus huelsenbergensis
KEGG pathway lhn01220
Organism: Lacticaseibacillus huelsenbergensis (Prokaryotes > Bacteria > Bacilli > Lacticaseibacillus)
The steps and any description are KEGG's general ones. This genome's genes are matched to them by orthology.
Only part of this genome's gene assignments is listed here.
Class: Pathway map

Microorganisms are known to be capable of degrading diverse chemical substances including man-made chemicals in the environment that are mostly aromatic compounds. This diagram illustrates combination patterns of reaction modules for biodegradation of aromatic compounds, consisting of three main types of ring dihydroxylation modules, followed by meta- or ortho-cleavage modules, together with an optional preprocessing module for converting methyl group to carboxyl group on the aromatic ring.

[Reactions]
  Acetaldehyde => Acetyl-CoA. Acetaldehyde + CoA + NAD+ <=> Acetyl-CoA + NADH + H+ (R00228, EC 1.2.1.10). Catalysed by acetaldehyde dehydrogenase / alcohol dehydrogenase: adhE (LHUE1_001835).
  4-Methylbenzyl alcohol => p-Tolualdehyde. 4-Methylbenzyl alcohol + NAD+ <=> p-Tolualdehyde + NADH + H+ (R05282, EC 1.1.1.90). Catalysed by aryl-alcohol dehydrogenase: LHUE1_000804.
  2-Methylbenzyl alcohol => 2-Methylbenzaldehyde. 2-Methylbenzyl alcohol + NAD+ <=> 2-Methylbenzaldehyde + NADH + H+ (R05348, EC 1.1.1.90). Catalysed by aryl-alcohol dehydrogenase: LHUE1_000804.
  3-Methylbenzyl alcohol => 3-Methylbenzaldehyde. 3-Methylbenzyl alcohol + NAD+ <=> 3-Methylbenzaldehyde + NADH + H+ (R05347, EC 1.1.1.90). Catalysed by aryl-alcohol dehydrogenase: LHUE1_000804.
  Benzyl alcohol => Benzaldehyde. Benzyl alcohol + NAD+ <=> Benzaldehyde + NADH + H+ (R01763, EC 1.1.1.90). Catalysed by aryl-alcohol dehydrogenase: LHUE1_000804.
  2-Carboxy-2,5-dihydro-5-oxofuran-2-acetate => 2-Oxo-2,3-dihydrofuran-5-acetate. 2-Carboxy-2,5-dihydro-5-oxofuran-2-acetate <=> 2-Oxo-2,3-dihydrofuran-5-acetate + CO2 (R03470, EC 4.1.1.44). Catalysed by 4-carboxymuconolactone decarboxylase: LHUE1_002287, LHUE1_002401.
  1-Hydroxymethylnaphthalene => 1-Naphthaldehyde. 1-Hydroxymethylnaphthalene + NAD+ <=> 1-Naphthaldehyde + NADH + H+ (R06917, EC 1.1.1.1). Catalysed by acetaldehyde dehydrogenase / alcohol dehydrogenase: adhE.
  (2-Naphthyl)methanol => 2-Naphthaldehyde. (2-Naphthyl)methanol + NAD+ <=> 2-Naphthaldehyde + NADH + H+ (R06927, EC 1.1.1.1). Catalysed by acetaldehyde dehydrogenase / alcohol dehydrogenase: adhE.
